AGORA2 Escherichia coli MP021017 6: Tyrosine metabolism
Organism: Escherichia coli MP021017 6
18 reactions and 30 genes.

1. 3, 4-Dihydroxyphenylethyleneglycol:NAD+ Oxidoreductase, EC 1.1.1.1
   3,4-Dihydroxymandelaldehyde + proton + Nicotinamide adenine dinucleotide - reduced <=> 3,4-Dihydroxyphenylethyleneglycol + Nicotinamide adenine dinucleotide  (cytosol)
   Genes: WP_000855625.1 or ECMP0210176_RS06765 or ECMP0210176_RS24185 or ECMP0210176_RS20435 or ECMP0210176_RS08160 or WP_001058802.1 or ECMP0210176_RS01850
   Rhea 31150; KEGG R04880; MetaNetX MNXR94833

2. 3-Hydroxyphenylacetate,NADH:oxygen oxidoreductase (3-hydroxylating), EC 1.14.13.3
   3-Hydroxyphenylacetate + proton + Nicotinamide adenine dinucleotide - reduced + O2 => (3,4-dihydroxyphenyl)acetate + Water + Nicotinamide adenine dinucleotide  (cytosol)
   Genes: ECMP0210176_RS00190
   MetaNetX MNXR15304

3. 3,4-dihydroxyphenylacetate 2,3-dioxygenase, EC 1.13.11.15
   (3,4-dihydroxyphenyl)acetate + O2 => 5-Carboxymethyl-2-hydroxymuconate semialdehyde + proton  (cytosol)
   Genes: (WP_001686062.1 or ECMP0210176_RS00220) or (WP_001686062.1 or ECMP0210176_RS00220)
   MetaNetX MNXR56777

4. 4 carboxy 2 hydroxymuconate 6 semialdehyde dehydrogenase, EC 1.1.1.312
   5-Carboxymethyl-2-hydroxymuconate semialdehyde + Water + Nicotinamide adenine dinucleotide => 5-Carboxymethyl-2-hydroxymuconate + 2 proton + Nicotinamide adenine dinucleotide - reduced  (cytosol)
   Genes: ECMP0210176_RS00225 or WP_001412329.1
   MetaNetX MNXR56603

5. 5 carboxymethyl 2 hydroxymuconate delta isomerase, EC 5.3.3.10
   5-Carboxymethyl-2-hydroxymuconate <=> 5-Carboxy-2-oxohept-3-enedioate  (cytosol)
   Genes: WP_001412326.1 or ECMP0210176_RS00215
   MetaNetX MNXR81415

6. 5 carboxy 2 oxohept 3 enedioate decarboxylation, EC 4.1.1.68
   5-Carboxy-2-oxohept-3-enedioate + proton => 2-Hydroxyhepta-2-4-dienedioate + Carbon dioxide  (cytosol)
   Genes: ECMP0210176_RS00230
   MetaNetX MNXR85217

7. 2-hydroxyhepta-2,4-diene-1,7-dioate isomerase, EC 4.1.1.68
   2-Hydroxyhepta-2-4-dienedioate <=> 2-Oxohept-3-ene-1,7-dioate  (cytosol)
   Genes: ECMP0210176_RS00230 or WP_000679090.1
   MetaNetX MNXR85184

8. 2-oxo-hept-3-ene-1,7-dioate hydratase, EC 4.2.1.-
   2-Oxohept-3-ene-1,7-dioate + Water => 2,4-Dihydroxyhept-2-enedioate  (cytosol)
   Genes: ECMP0210176_RS00210 or WP_000459750.1
   MetaNetX MNXR83522

9. 2,4-dihydroxyhept-2-ene-1,7-dioic acid aldolase, EC 4.1.2.52
   2,4-Dihydroxyhept-2-enedioate => Pyruvate + Succinic semialdehyde  (cytosol)
   Genes: ECMP0210176_RS00205
   MetaNetX MNXR59271

10. Arogenate dehydrogenase (NAD+), EC 1.3.1.43
   L-Arogenate + Nicotinamide adenine dinucleotide <=> Carbon dioxide + Nicotinamide adenine dinucleotide - reduced + L-tyrosine  (cytosol)
   Genes: 1116062.3.2991_10_23.peg
   MetaNetX MNXR7251

11. 2-iminoacetate synthase
   S-Adenosyl-L-methionine + Nicotinamide adenine dinucleotide phosphate - reduced + L-tyrosine <=> 5-Deoxyadenosine + proton + Iminoglycine + L-methionine + Nicotinamide adenine dinucleotide phosphate + p-Cresol  (cytosol)
   Genes: 1116062.3.4545.peg

12. Tyrosine Transaminase, EC 2.6.1.1, 2.6.1.5, 2.6.1.57, 2.6.1.9
   2-Oxoglutarate + L-tyrosine <=> 3-(4-hydroxyphenyl)pyruvate + L-glutamate  (cytosol)
   Genes: 1116062.3.1022_21.peg or 1116062.3.2348_20.peg or 1116062.3.28_21.peg or 1116062.3.29_21.peg or 1116062.3.4618_16.peg
   KEGG R00734; MetaNetX MNXR105000

13. 4-Hydroxyphenylpyruvate:Oxygen Oxidoreductase, EC 1.13.11.27
   3-(4-hydroxyphenyl)pyruvate + O2 => Carbon dioxide + homogentisate  (cytosol)
   Genes: ECMP0210176_RS23895 or ECMP0210176_RS23895
   Rhea 16192; KEGG R02521; MetaNetX MNXR94843

14. 4-Hydroxyphenylpyruvate:oxygen oxidoreductase (decarboxylating)
   2 3-(4-hydroxyphenyl)pyruvate + O2 => 2 4-hydroxyphenylacetate + 2 Carbon dioxide  (cytosol)
   Genes: WP_000815362.1

15. 4-hydroxyphenylacetate,nadh[c]:oxygen oxidoreductase (3-hydroxylating), EC 1.14.13.3
   4-hydroxyphenylacetate + proton + Nicotinamide adenine dinucleotide - reduced + O2 => (3,4-dihydroxyphenyl)acetate + Water + Nicotinamide adenine dinucleotide  (cytosol)
   Genes: ECMP0210176_RS00190
   MetaNetX MNXR72011

16. 3-Maleylpyruvate cis-trans-isomerase
   Maleylpyruvate <=> 3-Fumarylpyruvate  (cytosol)
   Genes: WP_000861334.1

17. prephenate dehydrogenase, EC 1.3.1.12
   Nicotinamide adenine dinucleotide + Prephenate => 3-(4-hydroxyphenyl)pyruvate + Carbon dioxide + Nicotinamide adenine dinucleotide - reduced  (cytosol)
   Genes: 1116062.3.2991_10_23.peg
   MetaNetX MNXR4402

18. PrephenateNADP+ oxidoreductase(decarboxylating), EC 1.3.1.13
   Nicotinamide adenine dinucleotide phosphate + Prephenate => 3-(4-hydroxyphenyl)pyruvate + Carbon dioxide + Nicotinamide adenine dinucleotide phosphate - reduced  (cytosol)
   Genes: ECMP0210176_RS15075
   MetaNetX MNXR4403